Pantothenate and CoA biosynthesis - Hydrogenophaga sp. PAMC20947
KEGG pathway hyc00770
Organism: Hydrogenophaga sp. PAMC20947 (Prokaryotes > Bacteria > Betaproteobacteria > Hydrogenophaga)
Derived from the reference map by orthology, which does not show that the pathway is active here.
Class: Metabolism > Metabolism of cofactors and vitamins

Pantothenate biosynthesis, valine/L-aspartate => pantothenate (module M00119, complete in this genome):
Step 1: L-Valine <=> 3-Methyl-2-oxobutanoic acid. L-Valine + 2-Oxoglutarate <=> 3-Methyl-2-oxobutanoic acid + L-Glutamate (R01214, EC 2.6.1.42). Catalysed by branched-chain amino acid aminotransferase: E5678_16175.
Step 2: 3-Methyl-2-oxobutanoic acid => 2-Dehydropantoate. 5,10-Methylenetetrahydrofolate + 3-Methyl-2-oxobutanoic acid + H2O <=> Tetrahydrofolate + 2-Dehydropantoate (R01226, EC 2.1.2.11). Catalysed by 3-methyl-2-oxobutanoate hydroxymethyltransferase: panB (E5678_11770).
Step 3: 2-Dehydropantoate <=> (R)-Pantoate. (R)-Pantoate + NADP+ <=> 2-Dehydropantoate + NADPH + H+ (R02472, EC 1.1.1.169). Catalysed by 2-dehydropantoate 2-reductase: E5678_16095, E5678_16645.
Step 4: New starting compound: L-Aspartate => beta-Alanine. L-Aspartate <=> beta-Alanine + CO2 (R00489, EC 4.1.1.11). Catalysed by aspartate 1-decarboxylase: E5678_00325.
Step 5: (R)-Pantoate + beta-Alanine => Pantothenate. ATP + (R)-Pantoate + beta-Alanine <=> AMP + Diphosphate + Pantothenate (R02473, EC 6.3.2.1). Catalysed by pantoate--beta-alanine ligase: E5678_11775.

Coenzyme A biosynthesis, pantothenate => CoA (module M00120, complete in this genome):
Step 1: Pantothenate => D-4'-Phosphopantothenate. ATP + Pantothenate <=> ADP + D-4'-Phosphopantothenate (R03018, EC 2.7.1.33). Catalysed by type III pantothenate kinase: E5678_19930.
Step 2: D-4'-Phosphopantothenate => (R)-4'-Phosphopantothenoyl-L-cysteine. CTP + D-4'-Phosphopantothenate + L-Cysteine <=> CMP + Diphosphate + (R)-4'-Phosphopantothenoyl-L-cysteine (R04231, EC 6.3.2.5). Catalysed by phosphopantothenoylcysteine decarboxylase / phosphopantothenate---cysteine ligase: coaBC (E5678_01620), E5678_02635.
Step 3: (R)-4'-Phosphopantothenoyl-L-cysteine => Pantetheine 4'-phosphate. (R)-4'-Phosphopantothenoyl-L-cysteine <=> Pantetheine 4'-phosphate + CO2 (R03269, EC 4.1.1.36). Catalysed by phosphopantothenoylcysteine decarboxylase / phosphopantothenate---cysteine ligase: coaBC, E5678_02635.
Step 4: Pantetheine 4'-phosphate <=> Dephospho-CoA. ATP + Pantetheine 4'-phosphate <=> Diphosphate + Dephospho-CoA (R03035, EC 2.7.7.3). Catalysed by pantetheine-phosphate adenylyltransferase: coaD (E5678_11285).
Step 5: Dephospho-CoA => CoA. ATP + Dephospho-CoA <=> ADP + CoA (R00130, EC 2.7.1.24). Catalysed by dephospho-CoA kinase: E5678_12045.

Further reactions:
3-Aminopropanal => beta-Alanine. 3-Aminopropanal + NAD+ + H2O <=> beta-Alanine + NADH + H+ (R00904, EC 1.2.1.3). Catalysed by aldehyde dehydrogenase (NAD+): E5678_13145, E5678_13975, E5678_17340.
CoA + Apo-[acyl-carrier protein] => Acyl-carrier protein + Adenosine 3',5'-bisphosphate. CoA + Apo-[acyl-carrier protein] <=> Adenosine 3',5'-bisphosphate + Acyl-carrier protein (R01625, EC 2.7.8.7). Catalysed by holo-[acyl-carrier protein] synthase: E5678_00960.
Pyruvate => (S)-2-Acetolactate. (S)-2-Acetolactate + CO2 <=> 2 Pyruvate (R00226, EC 2.2.1.6). Catalysed by acetolactate synthase I/II/III large subunit: E5678_04565, E5678_07000, E5678_11000; acetolactate synthase I/III small subunit: ilvN (E5678_04570).
(S)-2-Acetolactate => (R)-2,3-Dihydroxy-3-methylbutanoate. (R)-2,3-Dihydroxy-3-methylbutanoate + NADP+ <=> (S)-2-Acetolactate + NADPH + H+ (R04439, EC 1.1.1.86). Catalysed by ketol-acid reductoisomerase: ilvC (E5678_04575).
(R)-2,3-Dihydroxy-3-methylbutanoate => 3-Methyl-2-oxobutanoic acid. (R)-2,3-Dihydroxy-3-methylbutanoate <=> 3-Methyl-2-oxobutanoic acid + H2O (R04441, EC 4.2.1.9). Catalysed by dihydroxy-acid dehydratase: ilvD (E5678_03090), ilvD (E5678_03095).
3-Ureidopropionate => beta-Alanine. 3-Ureidopropionate + H2O <=> beta-Alanine + CO2 + Ammonia (R00905, EC 3.5.1.6). Catalysed by beta-ureidopropionase / N-carbamoyl-L-amino-acid hydrolase: uraD (E5678_00035).
Pantetheine => Pantetheine 4'-phosphate. ATP + Pantetheine <=> ADP + Pantetheine 4'-phosphate (R02971, EC 2.7.1.33). Catalysed by type III pantothenate kinase: E5678_19930.
N-((R)-Pantothenoyl)-L-cysteine => (R)-4'-Phosphopantothenoyl-L-cysteine. ATP + N-((R)-Pantothenoyl)-L-cysteine <=> ADP + (R)-4'-Phosphopantothenoyl-L-cysteine (R04391, EC 2.7.1.33). Catalysed by type III pantothenate kinase: E5678_19930.

Compounds on the reference map, across all species:
CoA; Pyruvate; L-Aspartate; Adenosine 3',5'-bisphosphate; L-Cysteine; beta-Alanine; Uracil; 3-Methyl-2-oxobutanoic acid; L-Valine; Acyl-carrier protein; 5,6-Dihydrouracil; (R)-Pantoate; Spermine; Pantetheine; Pantothenate; Dephospho-CoA; 2-Dehydropantoate; (R)-4-Dehydropantoate; (R)-3,3-Dimethylmalate; Pantetheine 4'-phosphate; 3-Ureidopropionate; D-4'-Phosphopantothenate; Apo-[acyl-carrier protein]; N-((R)-Pantothenoyl)-L-cysteine; (R)-2,3-Dihydroxy-3-methylbutanoate; (R)-4'-Phosphopantothenoyl-L-cysteine; 3-Aminopropanal; Pantothenol; (S)-2-Acetolactate; (R)-4-Phosphopantoate

Modules complete in this genome:
Valine/isoleucine biosynthesis, pyruvate => valine / 2-oxobutanoate => isoleucine (M00019)
Pantothenate biosynthesis, valine/L-aspartate => pantothenate (M00119)
Coenzyme A biosynthesis, pantothenate => CoA (M00120)

Related pathways:
Glycolysis / Gluconeogenesis; Pyrimidine metabolism; Alanine, aspartate and glutamate metabolism; Cysteine and methionine metabolism; Arginine and proline metabolism; beta-Alanine metabolism; Propanoate metabolism
